# De Novo Triacylglycerol Biosynthesis TG(i-20:0/i-18:0/i-21:0) (SMP0107539, PW108580)

Organism: Rattus norvegicus
Category: Metabolic

## Description
A triglyceride (TG, triacylglycerol, TAG, or triacylglyceride) is an ester derived from glycerol and three fatty acids. Triglycerides are the main constituents of body fat in humans and other animals, as well as vegetable fat. They are also present in the blood to enable the bidirectional transference of adipose fat and blood glucose from the liver, and are a major component of human skin oils (Wikipedia). De novo biosynthesis of triglycerides is also known as the phosphatidic acid pathway, and it is mainly associated with the liver and adipose tissue. All membrane-localized enzymes are coloured dark green in the image. First, dihydroxyacetone phosphate (or glycerone phosphate) from glycolysis is used by the cytosolic enzyme glycerol-3-phosphate dehydrogenase [NAD(+)] to synthesize sn-glycerol 3-phosphate. Second, the mitochondrial outer membrane enzyme glycerol-3-phosphate acyltransferase esterifies an acyl-group to the sn-1 position of sn-glycerol 3-phosphate to form 1-acyl-sn-glycerol 3-phosphate (lysophosphatidic acid or LPA). The next three steps are localized to the endoplasmic reticulum membrane. The enzyme 1-acyl-sn-glycerol-3-phosphate acyltransferase converts LPA into phosphatidic acid (1,2-diacyl-sn-glycerol 3-phosphate) by esterifying an acyl-group to the sn-2 position of the glycerol backbone. Next, magnesium-dependent phosphatidate phosphatase catalyzes the conversion of phosphatidic acid into diacylglycerol. Last, the enzyme diacylglycerol O-acyltransferase synthesizes triacylglycerol from diacylglycerol and a fatty acyl-CoA.

## Proteins
Glycerol-3-phosphate dehydrogenase [NAD(+)] (Gpd1l, D3ZAP9); Glycerol-3-phosphate acyltransferase 2, mitochondrial (Gpat2, D3ZI76); 1-acylglycerol-3-phosphate O-acyltransferase 1; Lipin 2; Diacylglycerol O-acyltransferase 1 (Dgat1, Q9ERM3)

## Metabolites
Coenzyme A; DG(i-20:0/i-18:0/0:0); Dihydroxyacetone phosphate; Glycerol 3-phosphate; Hydrogen Ion; Isoeicosanoyl-CoA; Isoheneicosanoyl-CoA; Isooctadecanoyl-CoA; LPA(i-20:0/0:0); NAD; NADH; PA(i-20:0/i-18:0); Phosphate; TG(i-20:0/i-18:0/i-21:0); Water

## Reactions and transport
1. NADH + Dihydroxyacetone phosphate + Hydrogen Ion => NAD + Glycerol 3-phosphate; catalyst: Glycerol-3-phosphate dehydrogenase [NAD(+)], cytoplasmic (Gpd1l)
2. Isoeicosanoyl-CoA + Glycerol 3-phosphate => Coenzyme A + LPA(i-20:0/0:0); catalyst: Glycerol-3-phosphate acyltransferase 2, mitochondrial (Gpat2)
3. Transport: LPA(i-20:0/0:0) [Mitochondrial Outer Membrane] => LPA(i-20:0/0:0) [Endoplasmic Reticulum Membrane]
4. LPA(i-20:0/0:0) + Isooctadecanoyl-CoA => Coenzyme A + PA(i-20:0/i-18:0); catalyst: 1-acylglycerol-3-phosphate O-acyltransferase 1
5. Water + PA(i-20:0/i-18:0) => DG(i-20:0/i-18:0/0:0) + Phosphate; catalyst: Lipin 2
6. Isoheneicosanoyl-CoA + DG(i-20:0/i-18:0/0:0) => Coenzyme A + TG(i-20:0/i-18:0/i-21:0); catalyst: Diacylglycerol O-acyltransferase (Dgat1)

## Linked pathways
Glycolysis via Dihydroxyacetone phosphate